Path2Models BMID000000140609: Aflatoxin biosynthesis
Organism: Corynebacterium kroppenstedtii (strain DSM 44385 / CCUG 35717)
1 reaction and 2 genes.
The model assigns no subsystems; reactions are grouped by the KEGG pathway of their KEGG reaction, so a group may be only a fragment of its pathway. Arrows are two-way because the pipeline did not curate directions.

reaction | equation | compartment | EC | gene rule | PMID
Acetyl-CoA:carbon-dioxide ligase (ADP-forming) | H(+) + malonyl-CoA(5-) + ADP + phosphate <=> acetyl-CoA(4-) + ATP + bicarbonate | intracellular | 6.4.1.2 | CKROP_RS02205 [ckrop_0449] or CKROP_RS07630 [ckrop_1542] | -

Genes: CKROP_RS02205, CKROP_RS07630